Path2Models BMID000000142577: Aminobenzoate degradation
Organism: Listeria monocytogenes SLCC2540
2 reactions and 3 genes.
The model assigns no subsystems; reactions are grouped by the KEGG pathway of their KEGG reaction, so a group may be only a fragment of its pathway. Arrows are two-way because the pipeline did not curate directions.

reaction | equation | compartment | EC | gene rule | PMID
Benzoyl phosphate phosphohydrolase | H2O + Benzoyl phosphate <=> 2 H(+) + benzoate + phosphate | intracellular | 3.6.1.7 | LMOSLCC2540_1432 | -
Acylamide aminohydrolase | H2O + benzamide <=> NH4(+) + benzoate | intracellular | 3.5.1.13, 3.5.1.4, 3.5.5.1 | LMOSLCC2540_0846 or LMOSLCC2540_2644 | -

Genes: LMOSLCC2540_1432, LMOSLCC2540_0846, LMOSLCC2540_2644